Lipopolysaccharide biosynthesis in Klebsiella pneumoniae subsp. pneumoniae 1084
Subsystem of Path2Models BMID000000142141, a genome-scale metabolic model of Klebsiella pneumoniae subsp. pneumoniae 1084. It holds 20 reactions and 17 genes.
The model assigns no subsystems; reactions are grouped by the KEGG pathway of their KEGG reaction, so a group may be only a fragment of its pathway. Arrows are two-way because the pipeline did not curate directions.

- sedoheptulose 7-phosphate(2-) ⇌ D-glycero-beta-D-manno-heptose 7-phosphate in the intracellular. D-glycero-beta-D-manno-heptose-7-phosphate aldose-ketose-isomerase (EC 5.3.1.28), encoded by A79E_4054.
- H(+) + D-glycero-beta-D-manno-heptose 1,7-bisphosphate + ADP ⇌ D-glycero-beta-D-manno-heptose 7-phosphate + ATP in the intracellular. ATP:D-glycero-beta-D-manno-heptose 7-phosphate 1-phosphotransferase (EC 2.7.1.167), encoded by A79E_0664.
- D-glycero-beta-D-manno-heptose 1,7-bisphosphate + H2O ⇌ D-glycero-beta-D-manno-heptose 1-phosphate + phosphate in the intracellular. D-glycero-beta-D-manno-heptose 1,7-bisphosphate 7-phosphohydrolase (EC 3.1.3.82), encoded by A79E_4076.
- H(+) + D-glycero-beta-D-manno-heptose 1-phosphate + ATP ⇌ diphosphate(3-) + ADP-D-glycero-D-manno-heptose(2-) in the intracellular. ATP:D-glycero-beta-D-manno-heptose 1-phosphate adenylyltransferase (EC 2.7.7.70), encoded by A79E_0664.
- ADP-D-glycero-D-manno-heptose(2-) ⇌ ADP-L-glycero-beta-D-manno-heptose in the intracellular. ADP-D-glycero-D-manno-heptose 6-epimerase (EC 5.1.3.20), encoded by A79E_0153.
- H(+) + diphosphate(3-) + CMP-3-deoxy-D-manno-octulosonate ⇌ CTP(3-) + 3-deoxy-D-manno-octulosonate in the intracellular. CTP:3-deoxy-D-manno-octulosonate cytidylyltransferase (EC 2.7.7.38), encoded by A79E_3293.
- phosphate + 3-deoxy-D-manno-octulosonate ⇌ 8-phosphonato-3-deoxy-D-manno-oct-2-ulosonate(3-) + H2O in the intracellular. 3-Deoxy-D-manno-octulosonate-8-phosphate 8-phosphohydrolase (EC 3.1.3.45), encoded by A79E_0505.
- D-arabinose 5-phosphate + H2O + phosphoenolpyruvate ⇌ 8-phosphonato-3-deoxy-D-manno-oct-2-ulosonate(3-) + phosphate in the intracellular. phosphoenolpyruvate:D-arabinose-5-phosphate C-(1-carboxyvinyl)transferase (phosphate-hydrolysing, 2-carboxy-2-oxoethyl-forming) (EC 2.5.1.55, 4.1.2.16), encoded by A79E_2004.
- holo-[acyl-carrier protein] + Kdo2-lipid A(6-) ⇌ (KDO)2-(lauroyl)-lipid IVA + myristoyl-[acyl-carrier protein] in the intracellular. R05075 (EC 2.3.1.-), encoded by A79E_1862.
- (KDO)2-(lauroyl)-lipid IVA + holo-[acyl-carrier protein] ⇌ a dodecanoyl-[acp] + (KDO)2-lipid IVA in the intracellular. R05146 (EC 2.3.1.-), encoded by A79E_3164 or A79E_3762.
- H(+) + CMP + (KDO)2-lipid IVA ⇌ (KDO)-lipid IVA + CMP-3-deoxy-D-manno-octulosonate in the intracellular. CMP-3-deoxy-D-manno-oct-2-ulosonate:(KDO)-lipid IVA 3-deoxy-D-manno-oct-2-ulosonate transferase (EC 2.4.99.13), encoded by A79E_0142.
- H(+) + (KDO)-lipid IVA + CMP ⇌ lipid IVA(4-) + CMP-3-deoxy-D-manno-octulosonate in the intracellular. CMP-3-deoxy-D-manno-oct-2-ulosonate:lipid IVA 3-deoxy-D-manno-oct-2-ulosonate transferase (EC 2.4.99.12), encoded by A79E_0142.
- H(+) + lipid IVA(4-) + ADP ⇌ lipid A disaccharide + ATP in the intracellular. ATP:2,3,2',3'-tetrakis(3-hydroxytetradecanoyl)-D-glucosaminyl-beta-D-1,6-glucosaminyl-alpha-phosphate 4-O'-phosphotransferase (EC 2.7.1.130), encoded by A79E_3296.
- H(+) + lipid A disaccharide + UDP ⇌ UDP-2,3-bis(3-hydroxytetradecanoyl)-D-glucosamine(2-) + lipid X(2-) in the intracellular. UDP-2,3-bis(3-hydroxytetradecanoyl)glucosamine:2,3-bis-(3-hydroxytetradecanoyl)-alpha-D-glucosaminyl-1-phosphate 2,3-bis(3-hydroxytetradecanoyl)-glucosaminyltransferase (EC 2.4.1.182), encoded by A79E_4095.
- 2 H(+) + lipid X(2-) + UMP(2-) ⇌ UDP-2,3-bis(3-hydroxytetradecanoyl)-D-glucosamine(2-) + H2O in the intracellular. UDP-2,3-bis[(3R)-3-hydroxymyristoyl]-alpha-D-glucosamine 2,3-bis[(3R)-3-hydroxymyristoyl]-beta-D-glucosaminyl 1-phosphate phosphohydrolase (EC 3.6.1.54), encoded by A79E_3782.
- UDP-2,3-bis(3-hydroxytetradecanoyl)-D-glucosamine(2-) + holo-[acyl-carrier protein] ⇌ (3R)-3-Hydroxytetradecanoyl-[acyl-carrier protein] + UDP-3-O-[(3R)-3-hydroxytetradecanoyl]-D-glucosamine(1-) in the intracellular. (3R)-3-hydroxymyristoyl-[acyl-carrier protein]:UDP-3-O-[(3R)-3-hydroxymyristoyl]-alpha-D-glucosamine N-acetyltransferase (EC 2.3.1.191), encoded by A79E_4098.
- UDP-3-O-[(3R)-3-hydroxytetradecanoyl]-N-acetyl-alpha-D-glucosamine + holo-[acyl-carrier protein] ⇌ (3R)-3-Hydroxytetradecanoyl-[acyl-carrier protein] + UDP-N-acetyl-alpha-D-glucosamine(2-) in the intracellular. (R)-3-Hydroxytetradecanoly-[acyl-carrier-protein]:UDP-N-acetyl-glucosamine 3-O-(3-hydroxytetradecanoyl)transferase (EC 2.3.1.129), encoded by A79E_4096.
- H2O + UDP-3-O-[(3R)-3-hydroxytetradecanoyl]-N-acetyl-alpha-D-glucosamine ⇌ UDP-3-O-[(3R)-3-hydroxytetradecanoyl]-D-glucosamine(1-) + acetate in the intracellular. UDP-3-O-[(3R)-3-hydroxymyristoyl]-N-acetylglucosamine amidohydrolase (EC 3.5.1.108), encoded by A79E_4199.
- H2O + D-glycero-alpha-D-manno-heptose 1,7-bisphosphate ⇌ D-glycero-alpha-D-manno-heptose 1-phosphate + phosphate in the intracellular. D-glycero-alpha-D-manno-heptose 1,7-bisphosphate 7-phosphohydrolase (EC 3.1.3.83), encoded by A79E_4076.
- sedoheptulose 7-phosphate(2-) ⇌ D-glycero-alpha-D-manno-heptose 7-phosphate in the intracellular. D-glycero-alpha-D-manno-heptose 7-phosphate aldose-ketose-isomerase (EC 5.3.1.28), encoded by A79E_4054.

Genes: A79E_3293, A79E_0505, A79E_3296, A79E_4095, A79E_4054, A79E_4076, A79E_0664, A79E_3164, A79E_3762, A79E_1862, A79E_0142, A79E_0153, A79E_3782, A79E_2004, A79E_4098, A79E_4199, A79E_4096